One subsystem of 412419.20 (emmamglass/PATHGENN), a genome-scale metabolic model of Borrelia duttonii Ly: 3 reactions and 3 genes.
The model file names no subsystems; reactions are grouped by the subsystem or pathway that their identifiers have in BiGG, VMH, KEGG or MetaCyc, so a group may be only a fragment of its pathway.
Identifiers like bdu:BDU_443 are KEGG genes, often of other species, which seem to stand in for this genome's matching genes.

1. Fructose-Bisphosphate Aldolase, Putative, EC 4.1.2.13
   Glycerone-phosphate + Glyceraldehyde3-phosphate <-> D-fructose-1,6-bisphosphate  (cytosol)
   Genes: bdu:BDU_443

2. Phosphofructokinase, EC 2.7.1.11
   ATP + D-fructose-6-phosphate <-> ADP + H+ + D-fructose-1,6-bisphosphate  (cytosol)
   Genes: bdu:BDU_730

3. 5,10-methylenetetrahydromethanopterin:glycine hydroxymethyltransferase, EC 2.1.2.-, 2.1.2.1
   H4MPT + L-Serine <-> 5,10-Methylenetetrahydromethanopterin + H2O + Glycine  (cytosol)
   Genes: bdu:BDU_602

Subsystem: Methane metabolism